One subsystem of Lactobacillus kunkeei strain MP2 (Tjmoutinho/Lactobacillus), a genome-scale metabolic model of Apilactobacillus kunkeei: 7 reactions and 7 genes.
The model file names no subsystems; reactions are grouped by the subsystem or pathway that their identifiers have in BiGG, VMH, KEGG or MetaCyc, so a group may be only a fragment of its pathway.

1. (R)-Lactate:ferricytochrome-c 2-oxidoreductase, EC 1.1.2.4
   2 Cytochrome c3+ + D-Lactate <=> Pyruvate + 2 H+ + 2 Cytochrome c2+  (cytosol)
   Genes: 148814_._16_._peg_._1125 or 148814_._16_._peg_._521

2. (R)-Lactate:NAD+ oxidoreductase, EC 1.1.1.28
   NAD + D-Lactate <=> NADH + Pyruvate + H+  (cytosol)
   Genes: (148814_._16_._peg_._1125 or 148814_._16_._peg_._521) or (148814_._16_._peg_._1125 or 148814_._16_._peg_._521)

3. (S)-Lactate:ferricytochrome-c 2-oxidoreductase, EC 1.1.2.3
   2 Cytochrome c3+ + L-Lactate <=> Pyruvate + 2 H+ + 2 Cytochrome c2+  (cytosol)
   Genes: 148814_._16_._peg_._1372 or 148814_._16_._peg_._238

4. phosphate:oxaloacetate carboxy-lyase (adding phosphate;phosphoenolpyruvate-forming), EC 4.1.1.31
   Phosphate + Oxaloacetate + H+ <=> H2O + CO2 + Phosphoenolpyruvate  (cytosol)
   Genes: 148814_._16_._peg_._851

5. oxaloacetate carboxy-lyase (pyruvate-forming), EC 1.1.1.38, 1.1.1.40, 4.1.1.112
   Oxaloacetate + H+ => CO2 + Pyruvate  (cytosol)
   Genes: 148814_._16_._peg_._1295

6. (S)-malate:NAD+ oxidoreductase (decarboxylating), EC 1.1.1.38, 1.1.1.39
   NAD + L-Malate => NADH + CO2 + Pyruvate  (cytosol)
   Genes: 148814_._16_._peg_._622

7. 2-Oxopropanal:NADP+ oxidoreductase, EC 1.2.1.49
   H2O + NADP + 2-Oxopropanal => NADPH + Pyruvate + 2 H+  (cytosol)

Genes: 148814_._16_._peg_._1125, 148814_._16_._peg_._521, 148814_._16_._peg_._851, 148814_._16_._peg_._1295, 148814_._16_._peg_._1372, 148814_._16_._peg_._238, 148814_._16_._peg_._622

Subsystem: Pyruvate metabolism